Pentose and glucuronate interconversions in Leuconostoc mesenteroides
Subsystem of Leuconostoc_mesenteroides_subsp_cremoris_ATCC_19254 (opencobra/cobratoolbox), a genome-scale metabolic model of Leuconostoc mesenteroides. It holds 6 reactions and 7 genes.

1. arabinose-5-phosphate isomerase (A5PISO), EC 5.3.1.13
   D-ribulose 5-phosphate(2-) <=> D-Arabinose 5-phosphate  (cytosol)
   Genes: 586220.3.peg.893

2. L-arabinitol:NADP oxidoreductase (ABTOXy)
   NADP+ + L-arabinitol <=> H+ + NADPH + L-arabinose  (cytosol)
   Genes: 586220.3.peg.1133 or 586220.3.peg.904

3. L-ribulose-5-phosphate 3-epimerase (RB5PE)
   L-Ribulose 5-phosphate <=> L-Xylulose 5-phosphate  (cytosol)
   Genes: 586220.3.peg.329

4. L-ribulose-phosphate 4-epimerase (RBP4E), EC 5.1.3.4
   L-Ribulose 5-phosphate <=> D-xylulose 5-phosphate(2-)  (cytosol)
   Genes: 586220.3.peg.1168

5. UDPglucoseNAD+ oxidoreductase (UDPGDr)
   H2O + 2 NAD+ + UDPglucose <=> 3 H+ + 2 NADH + UDP-D-glucuronate  (cytosol)
   Genes: 586220.3.peg.1696

6. xylose isomerase (XYLI1), EC 5.3.1.5
   aldehydo-D-xylose <=> D-xylulose  (cytosol)
   Genes: 586220.3.peg.1293